Tyrosine metabolism in Faecalibacterium prausnitzii SL3/3
Subsystem of Path2Models BMID000000142355, a genome-scale metabolic model of Faecalibacterium prausnitzii SL3/3. It holds 3 reactions and 2 genes.
The model assigns no subsystems; reactions are grouped by the KEGG pathway of their KEGG reaction, so a group may be only a fragment of its pathway. Arrows are two-way because the pipeline did not curate directions.

reaction | equation | compartment | EC | gene rule | PMID
MNXR32524_i: L-tyrosine:2-oxoglutarate aminotransferase | 2-oxoglutarate + L-tyrosine zwitterion ⇌ 3-(4-hydroxyphenyl)pyruvate + L-glutamate | intracellular | 2.6.1.1, 2.6.1.5, 2.6.1.57, 2.6.1.9 | FPR_00970 or FPR_17550 | -
MNXR14134_i: L-Tyrosine:oxygen oxidoreductase (deaminating) | H(+) + H2O + dioxygen + L-tyrosine zwitterion ⇌ H(+) + NH4(+) + 3-(4-hydroxyphenyl)pyruvate + hydrogen peroxide | intracellular | 1.4.3.2 | FPR_00970 or FPR_17550 | -
MNXR18726_i: L-tyrosine:pyruvate aminotransferase | pyruvate + L-tyrosine zwitterion ⇌ 3-(4-hydroxyphenyl)pyruvate + L-alanine zwitterion | intracellular | 2.6.1.58 | FPR_00970 or FPR_17550 | -